KBase model GCF_000007645.1: Reactions with no subsystem (part 2 of 2)
Organism: Staphylococcus epidermidis ATCC 12228
254 reactions and 192 genes.

- ATP + L-Glutamate + 10-Formyltetrahydrofolate → ADP + Phosphate + H+ + 10-Formyl-THF-L-glutamate in the cytosol. 10-Formyltetrahydrofolate:L-glutamate ligase (ADP-forming) (EC 6.3.2.12, 6.3.2.17), encoded by SE1338. KEGG R01654.
- H2O + ala-L-glu-L ⇌ L-Glutamate + L-Alanine in the cytosol. methionyl aminopeptidase, encoded by SE1573 or SE0636 or SE1214.
- 2-Oxoglutarate + 4-Hydroxy-L-glutamate ⇌ L-Glutamate + 4-Hydroxy-2-oxoglutarate in the cytosol. 4-Hydroxy-L-glutamate:2-oxoglutarate aminotransferase (EC 2.6.1.23), encoded by SE1627. KEGG R03266.
- H2O + ala-L-Thr-L ⇌ L-Alanine + L-Threonine in the cytosol. methionyl aminopeptidase, encoded by SE1573 or SE0636 or SE1214.
- H2O + Ala-Gln ⇌ L-Alanine + L-Glutamine in the cytosol. aminopeptidase (EC 3.4.13.18), encoded by SE1573 or SE0636 or SE1214.
- H2O + ala-L-asp-L ⇌ L-Alanine + L-Aspartate in the cytosol. aminopeptidase (EC 3.4.13.18), encoded by SE1573 or SE0636 or SE1214.
- H2O + Ala-His ⇌ L-Alanine + L-Histidine in the cytosol. aminopeptidase (EC 3.4.13.18), encoded by SE1573 or SE0636 or SE1214.
- H2O + H+ + met-L-ala-L ⇌ L-Alanine + L-Methionine in the cytosol. methionyl aminopeptidase, encoded by SE1573 or SE0636 or SE1214.
- H2O + Gly-Met ⇌ Glycine + L-Methionine in the cytosol. aminopeptidase (EC 3.4.13.18), encoded by SE1573 or SE0636 or SE1214.
- H2O + Gly-Leu ⇌ Glycine + L-Leucine in the cytosol. Gly-Leu aminopeptidase (EC 3.4.11.2), encoded by SE1573 or SE0636 or SE1214.
- H2O + gly-asn-L ⇌ Glycine + L-Asparagine in the cytosol. methionyl aminopeptidase, encoded by SE1573 or SE0636 or SE1214.
- UDP-glucose + 1,2-Dianteisopentadecanoyl-sn-glycerol ⇌ UDP + Monoglucosyl-1,2 dianteisopentadecanoylglycerol in the cytosol. anteisopentadecanoyl-UDP-glucosyltransferase (monoglucosyl), encoded by SE0717.
- UDP-glucose + Monoglucosyl-1,2 dianteisopentadecanoylglycerol ⇌ UDP + Diglucosyl-1,2 dianteisopentadecanoylglycerol in the cytosol. anteisopentadecanoyl-UDP-glucosyltransferase (diglucosyl), encoded by SE0717.
- 24 CDPglycerol + Diglucosyl-1,2 dianteisopentadecanoylglycerol ⇌ 24 CMP + 24 H+ + Anteisopentadecanoyllipoteichoic acid (n=24), linked, unsubstituted in the cytosol. anteisopentadecanoyl-lipoteichoic acid synthesis (n=24), linked, unsubstituted (EC 2.7.8.12), encoded by SE2199 and SE0025.
- 24 UDP-N-acetylglucosamine + Anteisopentadecanoyllipoteichoic acid (n=24), linked, unsubstituted ⇌ 24 UDP + Anteisopentadecanoyllipoteichoic acid (n=24), linked, N-acetyl-D-glucosamine in the cytosol. anteisopentadecanoyl-lipoteichoic acid synthesis (n=24), linked, N-acetylglucosamine substituted (EC 2.7.8.-), encoded by SE0529.
- 24 UDP-glucose + Anteisopentadecanoyllipoteichoic acid (n=24), linked, unsubstituted ⇌ 24 UDP + Anteisopentadecanoyllipoteichoic acid (n=24), linked, glucose substituted in the cytosol. anteisopentadecanoyl-lipoteichoic acid synthesis (n=24), linked, glucose substituted (EC 2.4.1.52), encoded by SE2318 and SE2394 and SE2041 and SE2393 and SE0332.
- 24 ATP + 24 D-Alanine + Anteisopentadecanoyllipoteichoic acid (n=24), linked, unsubstituted → 24 PPi + 24 AMP + 47 H+ + Anteisopentadecanoyllipoteichoic acid (n=24), linked, D-alanine substituted in the cytosol. anteisopentadecanoyl-lipoteichoic acid synthesis (n=24), unlinked, D-alanine substituted, encoded by SE0627.
- S-Adenosyl-homocysteine + H+ + 5-Methyltetrahydropteroyltri-L-glutamate ⇌ S-Adenosyl-L-methionine + Tetrahydropteroyltri-L-glutamate in the cytosol. Methyltransferase (EC 2.1.1.-), encoded by SE2382.
- S-Adenosyl-L-methionine + Putrescine → CO2 + 5-Methylthioadenosine + Spermidine in the cytosol. Spermidine synthase, no gene assigned.
- H+ + 5-Methylthioadenosine + L-Homoserine → H2O + S-Adenosyl-L-methionine in the cytosol. S-Adenosyl-L-methionine hydrolase (EC 3.3.1.2), no gene assigned. KEGG R00175.
- H2O + 30 UDP-glucose + 30 UDP-N-acetyl-D-galactosamine ⇌ 30 UDP + 30 H+ + 30 UMP + tcam in the cytosol. TECA4S, encoded by SE0170 and SE0168.
- UDP-glucose + 1,2-Dianteisoheptadecanoyl-sn-glycerol ⇌ UDP + Monoglucosyl-1,2 dianteisoheptadecanoylglycerol in the cytosol. anteisoheptadecanoyl-UDP-glucosyltransferase (monoglucosyl), encoded by SE0717.
- UDP-glucose + Monoglucosyl-1,2 dianteisoheptadecanoylglycerol ⇌ UDP + Diglucosyl-1,2 dianteisoheptadecanoylglycerol in the cytosol. anteisoheptadecanoyl-UDP-glucosyltransferase (diglucosyl), encoded by SE0717.
- 24 CDPglycerol + Diglucosyl-1,2 dianteisoheptadecanoylglycerol ⇌ 24 CMP + 24 H+ + Anteisoheptadecanoyllipoteichoic acid (n=24), linked, unsubstituted in the cytosol. anteisoheptadecanoyl-lipoteichoic acid synthesis (n=24), linked, unsubstituted (EC 2.7.8.12), encoded by SE2199 and SE0025.
- 24 UDP-N-acetylglucosamine + Anteisoheptadecanoyllipoteichoic acid (n=24), linked, unsubstituted ⇌ 24 UDP + Anteisoheptadecanoyllipoteichoic acid (n=24), linked, N-acetyl-D-glucosamine in the cytosol. anteisoheptadecanoyl-lipoteichoic acid synthesis (n=24), linked, N-acetylglucosamine substituted (EC 2.7.8.-), encoded by SE0529.
- 24 UDP-glucose + Anteisoheptadecanoyllipoteichoic acid (n=24), linked, unsubstituted ⇌ 24 UDP + Anteisoheptadecanoyllipoteichoic acid (n=24), linked, glucose substituted in the cytosol. anteisoheptadecanoyl-lipoteichoic acid synthesis (n=24), linked, glucose substituted (EC 2.4.1.52), encoded by SE2318 and SE2394 and SE2041 and SE2393 and SE0332.
- 24 ATP + 24 D-Alanine + Anteisoheptadecanoyllipoteichoic acid (n=24), linked, unsubstituted → 24 PPi + 24 AMP + 48 H+ + Anteisoheptadecanoyllipoteichoic acid (n=24), linked, D-alanine substituted in the cytosol. anteisoheptadecanoyl-lipoteichoic acid synthesis (n=24), unlinked, D-alanine substituted, encoded by SE0627.
- H+ + ALCTT → CO2 + ACTN in the cytosol. 2-Acetolactate carboxy-lyase (EC 4.1.1.5), encoded by SE2143. KEGG R02947.
- NAD + TTP ⇌ NADP + H+ + dTDP in the cytosol. NAD kinase (dTTP) (EC 2.7.1.23), encoded by SE0696.
- H2O + gly-pro-L → Glycine + L-Proline in the cytosol. methionyl aminopeptidase, encoded by SE1573 or SE0636 or SE1214.
- O2 + 2 2-Methylbutyryl-CoA → 2 H2O + 2 Tiglyl-CoA in the cytosol. (S)-2-methylbutanoyl-CoA:oxygen 2,3-oxidoreductase (EC 1.3.99.2), encoded by SE1858.
- ATP + CoA + fa4 → PPi + AMP + fa4coa in the cytosol. FACOAL150(anteiso) (EC 6.2.1.3), encoded by SE0243 and SE0344 and SE0345.
- ATP + H2CO3 + AIR → ADP + Phosphate + H+ + 5'-Phosphoribosyl-4-carboxy-5-aminoimidazole in the cytosol. NCAIR synthetase and NCAIR mutase, encoded by SE0762 and SE0763.
- NADH + H+ + 14-methyl-trans-pentadec-2-enoyl-ACP → NAD + 14-methyl-pentadecanoyl-ACP in the cytosol. 14-methyl-trans-pentadec-2-enoyl-ACP:NAD+ oxidoreductase (A-specific) (EC 1.3.1.0), encoded by SE0712.
- Acetyl-CoA + Carboxybiotin-carboxyl-carrier protein → Malonyl-CoA + Holo-[carboxylase] in the cytosol. Acetyl-CoA:carbon-dioxide ligase (ADP-forming) (EC 6.4.1.2), encoded by SE1375 and SE1376. KEGG R04386.
- NADH + H+ + 10-methyl-trans-undec-2-enoyl-ACP → NAD + 10-methyl-undecanoyl-ACP in the cytosol. 10-methyl-trans-undec-2-enoyl-ACP:NAD+ oxidoreductase (A-specific) (EC 1.3.1.0), encoded by SE0712.
- Malonyl-acyl-carrierprotein- + 10-methyl-undecanoyl-ACP → CO2 + ACP + 12-methyl-3-oxo-tridecanoyl-ACP in the cytosol. 10-methyl-undecanoyl-ACP:malonyl-[acyl-carrier-protein] C-acyltransferase (decarboxylating) (EC 2.3.1.0), encoded by SE0677 and SE0678 and SE_p512.
- NADPH + H+ + 12-methyl-3-oxo-tridecanoyl-ACP ⇌ NADP + 12-methyl-3-hydroxy-tridecanoyl-ACP in the cytosol. 12-methyl-3-oxo-tridecanoyl-ACP:NADP+ oxidoreductase (EC 1.1.1.0), encoded by SE0324 and SE0906.
- NADH + H+ + 6-methyl-trans-hept-2-enoyl-ACP → NAD + 6-methyl-heptanoyl-ACP in the cytosol. 6-methyl-trans-hept-2-enoyl-ACP:NAD+ oxidoreductase (A-specific) (EC 1.3.1.0), encoded by SE0712.
- Malonyl-acyl-carrierprotein- + 6-methyl-heptanoyl-ACP → CO2 + ACP + 8-methyl-3-oxo-nonanoyl-ACP in the cytosol. 6-methyl-heptanoyl-ACP:malonyl-[acyl-carrier-protein] C-acyltransferase (decarboxylating) (EC 2.3.1.0), encoded by SE0677 and SE0678 and SE_p512.
- NADPH + H+ + 8-methyl-3-oxo-nonanoyl-ACP ⇌ NADP + 8-methyl-3-hydroxy-nonanoyl-ACP in the cytosol. 8-methyl-3-oxo-nonanoyl-ACP:NADP+ oxidoreductase (EC 1.1.1.0), encoded by SE0324 and SE0906.
- H+ + dATP + GMP ⇌ GDP + dADP in the cytosol. guanylate kinase (GMP:dATP), encoded by SE0885.
- → RNA transcription in the cytosol. RNA transcription, encoded by SE0915 and SE0306 and SE0019 and SE1145 and SE0908 and SE1248 and SE0018 and SE1797 and SE2418 and SE0307 and SE0942.
- UDP-glucose + 1,2-Diisotetradecanoyl-sn-glycerol ⇌ UDP + Monoglucosyl-1,2 diisotetradecanoylglycerol in the cytosol. isotetradecanoyl-UDP-glucosyltransferase (monoglucosyl), encoded by SE0717.
- UDP-glucose + Monoglucosyl-1,2 diisotetradecanoylglycerol ⇌ UDP + Diglucosyl-1,2 diisotetradecanoylglycerol in the cytosol. isotetradecanoyl-UDP-glucosyltransferase (diglucosyl), encoded by SE0717.
- 24 CDPglycerol + Diglucosyl-1,2 diisotetradecanoylglycerol ⇌ 24 CMP + 24 H+ + Isotetradecanoyllipoteichoic acid (n=24), linked, unsubstituted in the cytosol. isotetradecanoyl-lipoteichoic acid synthesis (n=24), linked, unsubstituted (EC 2.7.8.12), encoded by SE2199 and SE0025.
- 24 ATP + 24 D-Alanine + Isotetradecanoyllipoteichoic acid (n=24), linked, unsubstituted → 24 PPi + 24 AMP + 48 H+ + Isotetradecanoyllipoteichoic acid (n=24), linked, D-alanine substituted in the cytosol. isotetradecanoyl-lipoteichoic acid synthesis (n=24), unlinked, D-alanine substituted, encoded by SE0627.
- 24 UDP-glucose + Isotetradecanoyllipoteichoic acid (n=24), linked, unsubstituted ⇌ 24 UDP + Isotetradecanoyllipoteichoic acid (n=24), linked, glucose substituted in the cytosol. isotetradecanoyl-lipoteichoic acid synthesis (n=24), linked, glucose substituted (EC 2.4.1.52), encoded by SE2318 and SE2394 and SE2041 and SE2393 and SE0332.
- 24 UDP-N-acetylglucosamine + Isotetradecanoyllipoteichoic acid (n=24), linked, unsubstituted ⇌ 24 UDP + Isotetradecanoyllipoteichoic acid (n=24), linked, N-acetyl-D-glucosamine in the cytosol. isotetradecanoyl-lipoteichoic acid synthesis (n=24), linked, N-acetylglucosamine substituted (EC 2.7.8.-), encoded by SE0529.
- NADPH + O2 + 2 N-(omega)-Hydroxyarginine ⇌ NADP + 5 H+ + 2 Citrulline + 2 NO in the cytosol. N-(omega)-Hydroxyarginine,NADPH:oxygen oxidoreductase (EC 1.14.13.39), encoded by SE1598.
- H2O + NAD + Aminoacetaldehyde → NADH + Glycine + 2 H+ in the cytosol. aldehyde dehydrogenase (aminoacetaldehyde, NAD), encoded by SE1603 and SE1720.
- H2O + Ala-Leu → L-Alanine + L-Leucine in the cytosol. aminopeptidase (EC 3.4.13.18), encoded by SE1573 or SE0636 or SE1214.
- ATP + CoA + fa12 → PPi + AMP + fa12coa in the cytosol. FACOAL170(anteiso) (EC 6.2.1.3), encoded by SE0243 and SE0344 and SE0345.
- → Protein biosynthesis in the cytosol. Protein biosynthesis, encoded by SE1339 and SE1817 and SE0932 and SE1816 and SE0685 and SE1798 and SE1823 and SE0303 and SE1018 and SE1810 and SE1818 and SE1811 and SE1809 and SE0310 and SE2274 and SE0309 and SE1312 and SE1396 and SE0290 and SE1807 and SE0913 and SE1354 and SE1328 and SE1262 and SE1791 and SE2372 and SE1584 and SE1805 and SE1806 and SE0950 and SE1237 and SE1357 and SE1353 and SE1406 and SE1301 and SE0301 and SE1820 and SE1822 and SE1815 and SE1804 and SE1812 and SE1142 and SE0007 and SE1824 and SE0304 and SE0832 and SE0916 and SE0297 and SE0827 and SE1431 and SE2266 and SE1821 and SE1311 and SE1799 and SE0831 and SE1330 and SE1585 and SE1586 and SE0868 and SE2370 and SE1819 and SE0891 and SE1017 and SE1800 and SE1825 and SE1272 and SE0899 and SE1790 and SE0380 and SE1808 and SE0014 and SE1814 and SE2293 and SE0292 and SE1718 and SE2419 and SE1796.
- UDP-glucose + 1,2-Diacyl-sn-glycerol dioctadecanoyl ⇌ UDP + Monoglucosyl-1,2 distearoylglycerol in the cytosol. stearoyl-UDP-glucosyltransferase (monoglucosyl), encoded by SE0717.
- UDP-glucose + Monoglucosyl-1,2 distearoylglycerol ⇌ UDP + Diglucosyl-1,2 distearoylglycerol in the cytosol. stearoyl-UDP-glucosyltransferase (diglucosyl), encoded by SE0717.
- 24 CDPglycerol + Diglucosyl-1,2 distearoylglycerol ⇌ 24 CMP + 24 H+ + Stearoyllipoteichoic acid (n=24), linked, unsubstituted in the cytosol. stearoyl-lipoteichoic acid synthesis (n=24), linked, unsubstituted (EC 2.7.8.12), encoded by SE2199 and SE0025.
- 24 UDP-N-acetylglucosamine + Stearoyllipoteichoic acid (n=24), linked, unsubstituted ⇌ 24 UDP + Stearoyllipoteichoic acid (n=24), linked, N-acetyl-D-glucosamine in the cytosol. stearoyl-lipoteichoic acid synthesis (n=24), linked, N-acetylglucosamine substituted (EC 2.7.8.-), encoded by SE0529.
- 24 UDP-glucose + Stearoyllipoteichoic acid (n=24), linked, unsubstituted ⇌ 24 UDP + Stearoyllipoteichoic acid (n=24), linked, glucose substituted in the cytosol. stearoyl-lipoteichoic acid synthesis (n=24), linked, glucose substituted (EC 2.4.1.52), encoded by SE2318 and SE2394 and SE2041 and SE2393 and SE0332.
- 24 ATP + 24 D-Alanine + Stearoyllipoteichoic acid (n=24), linked, unsubstituted → 24 PPi + 24 AMP + 48 H+ + Stearoyllipoteichoic acid (n=24), linked, D-alanine substituted in the cytosol. stearoyl-lipoteichoic acid synthesis (n=24), unlinked, D-alanine substituted, encoded by SE0627.
- ATP + D-Fructose ⇌ ADP + H+ + D-fructose-6-phosphate in the cytosol. ATP:D-fructose 6-phosphotransferase (EC 2.7.1.1, 2.7.1.4), encoded by SE1639. KEGG R00760.
- D-mannose-6-phosphate ⇌ D-fructose-6-phosphate in the cytosol. D-mannose-6-phosphate aldose-ketose-isomerase (EC 5.3.1.8), encoded by SE2229 or SE1743. KEGG R00772.
- D-glucose-6-phosphate ⇌ D-fructose-6-phosphate in the cytosol. D-glucose-6-phosphate aldose-ketose-isomerase (EC 5.3.1.9), encoded by SE0658. KEGG R00771.
- UDP-glucose + 1,2-Diisoheptadecanoyl-sn-glycerol ⇌ UDP + Monoglucosyl-1,2 diisoheptadecanoylglycerol in the cytosol. isoheptadecanoyl-UDP-glucosyltransferase (monoglucosyl), encoded by SE0717.
- UDP-glucose + Monoglucosyl-1,2 diisoheptadecanoylglycerol ⇌ UDP + Diglucosyl-1,2 diisoheptadecanoylglycerol in the cytosol. isoheptadecanoyl-UDP-glucosyltransferase (diglucosyl), encoded by SE0717.
- 24 CDPglycerol + Diglucosyl-1,2 diisoheptadecanoylglycerol ⇌ 24 CMP + 24 H+ + Isoheptadecanoyllipoteichoic acid (n=24), linked, unsubstituted in the cytosol. isoheptadecanoyl-lipoteichoic acid synthesis (n=24), linked, unsubstituted (EC 2.7.8.12), encoded by SE2199 and SE0025.
- 24 UDP-N-acetylglucosamine + Isoheptadecanoyllipoteichoic acid (n=24), linked, unsubstituted ⇌ 24 UDP + Isoheptadecanoyllipoteichoic acid (n=24), linked, N-acetyl-D-glucosamine in the cytosol. isoheptadecanoyl-lipoteichoic acid synthesis (n=24), linked, N-acetylglucosamine substituted (EC 2.7.8.-), encoded by SE0529.
- 24 UDP-glucose + Isoheptadecanoyllipoteichoic acid (n=24), linked, unsubstituted ⇌ 24 UDP + Isoheptadecanoyllipoteichoic acid (n=24), linked, glucose substituted in the cytosol. isoheptadecanoyl-lipoteichoic acid synthesis (n=24), linked, glucose substituted (EC 2.4.1.52), encoded by SE2318 and SE2394 and SE2041 and SE2393 and SE0332.
- 24 ATP + 24 D-Alanine + Isoheptadecanoyllipoteichoic acid (n=24), linked, unsubstituted → 24 PPi + 24 AMP + 48 H+ + Isoheptadecanoyllipoteichoic acid (n=24), linked, D-alanine substituted in the cytosol. isoheptadecanoyl-lipoteichoic acid synthesis (n=24), unlinked, D-alanine substituted, encoded by SE0627.
- ALCTT ⇌ 2-Oxo-3-hydroxyisovalerate in the cytosol. 2-Acetolactate methylmutase (EC 5.4.99.3), encoded by SE1657. KEGG R03052.
- hexadecanoyl-acp + Malonyl-acyl-carrierprotein- → CO2 + ACP + 3-Oxooctodecanoyl-ACP in the cytosol. 3-Oxooctodecanoyl-ACP:malonyl-[acyl-carrier-protein] C-acyltransferase (decarboxylating) (EC 2.3.1.0), encoded by SE0677 and SE0678 and SE_p512.
- NADPH + H+ + 3-Oxooctodecanoyl-ACP ⇌ NADP + 3-Hydroxyoctodecanoyl-ACP in the cytosol. 3-Hydroxyoctodecanoyl-ACP:NADP+ oxidoreductase (EC 1.1.1.0), encoded by SE0324 and SE0906.
- H2O + 5-Hydroxyisourate → CO2 + H+ + (R)-Allantoin in the cytosol. rxn04132, no gene assigned. KEGG R06063.
- ATP + CoA + fa1 → PPi + AMP + fa1coa in the cytosol. FACOAL140(ISO) (EC 6.2.1.3), encoded by SE0243 and SE0344 and SE0345.
- NADH + H+ + 4-methyl-trans-pent-2-enoyl-ACP → NAD + 4-methyl-pentanoyl-ACP in the cytosol. 4-methyl-trans-pent-2-enoyl-ACP:NAD+ oxidoreductase (A-specific) (EC 1.3.1.0), encoded by SE0712.
- Malonyl-acyl-carrierprotein- + 4-methyl-pentanoyl-ACP → CO2 + ACP + 6-methyl-3-oxo-heptanoyl-ACP in the cytosol. 4-methyl-pentanoyl-ACP:malonyl-[acyl-carrier-protein] C-acyltransferase (decarboxylating) (EC 2.3.1.0), encoded by SE0677 and SE0678 and SE_p512.
- NADPH + H+ + 6-methyl-3-oxo-heptanoyl-ACP ⇌ NADP + 6-methyl-3-hydroxy-heptanoyl-ACP in the cytosol. 6-methyl-3-oxo-heptanoyl-ACP:NADP+ oxidoreductase (EC 1.1.1.0), encoded by SE0324 and SE0906.
- NADH + H+ + 12-methyl-trans-tridec-2-enoyl-ACP → NAD + 12-methyl-tridecanoyl-ACP in the cytosol. 12-methyl-trans-tridec-2-enoyl-ACP:NAD+ oxidoreductase (A-specific) (EC 1.3.1.0), encoded by SE0712.
- Malonyl-acyl-carrierprotein- + 12-methyl-tridecanoyl-ACP → CO2 + ACP + 14-methyl-3-oxo-pentadecanoyl-ACP in the cytosol. 12-methyl-tridecanoyl-ACP:malonyl-[acyl-carrier-protein] C-acyltransferase (decarboxylating) (EC 2.3.1.0), encoded by SE0677 and SE0678 and SE_p512.
- NADPH + H+ + 14-methyl-3-oxo-pentadecanoyl-ACP ⇌ NADP + 14-methyl-3-hydroxy-pentadecanoyl-ACP in the cytosol. 14-methyl-3-oxo-pentadecanoyl-ACP:NADP+ oxidoreductase (EC 1.1.1.0), encoded by SE0324 and SE0906.
- H2O + Glycerone-phosphate → Phosphate + Glycerone in the cytosol. Glycerone phosphate phosphohydrolase (alkaline optimum) (EC 3.1.3.1, 3.1.3.2), encoded by SE2197. KEGG R01010.
- H+ + Glycerol-3-phosphate + Palmitoyl-CoA → CoA + 1-hexadecanoyl-sn-glycerol 3-phosphate in the cytosol. glycerol-3-phosphate: acyl-coa acyltransferase (16:0) (EC 2.3.1.15), encoded by SE1035 and SE0904.
- Palmitoyl-CoA + 1-hexadecanoyl-sn-glycerol 3-phosphate → CoA + 1,2-dihexadecanoyl-sn-glycerol 3-phosphate in the cytosol. palmitoyl-1-acylglycerol-3-phosphate O-acyltransferase (EC 2.3.1.51), encoded by SE1404.
- ATP + CoA + fa11 → PPi + AMP + fa11coa in the cytosol. FACOAL170(ISO) (EC 6.2.1.3), encoded by SE0243 and SE0344 and SE0345.
- UDP-glucose + 1,2-Diisohexadecanoyl-sn-glycerol ⇌ UDP + Monoglucosyl-1,2 diisohexadecanoylglycerol in the cytosol. isohexadecanoyl-UDP-glucosyltransferase (monoglucosyl), encoded by SE0717.
- UDP-glucose + Monoglucosyl-1,2 diisohexadecanoylglycerol ⇌ UDP + Diglucosyl-1,2 diisohexadecanoylglycerol in the cytosol. isohexadecanoyl-UDP-glucosyltransferase (diglucosyl), encoded by SE0717.
- 24 CDPglycerol + Diglucosyl-1,2 diisohexadecanoylglycerol ⇌ 24 CMP + 24 H+ + Isohexadecanoyllipoteichoic acid (n=24), linked, unsubstituted in the cytosol. isohexadecanoyl-lipoteichoic acid synthesis (n=24), linked, unsubstituted (EC 2.7.8.12), encoded by SE2199 and SE0025.
- 24 ATP + 24 D-Alanine + Isohexadecanoyllipoteichoic acid (n=24), linked, unsubstituted → 24 PPi + 24 AMP + 48 H+ + Isohexadecanoyllipoteichoic acid (n=24), linked, D-alanine substituted in the cytosol. isohexadecanoyl-lipoteichoic acid synthesis (n=24), unlinked, D-alanine substituted, encoded by SE0627.
- 24 UDP-glucose + Isohexadecanoyllipoteichoic acid (n=24), linked, unsubstituted ⇌ 24 UDP + Isohexadecanoyllipoteichoic acid (n=24), linked, glucose substituted in the cytosol. isohexadecanoyl-lipoteichoic acid synthesis (n=24), linked, glucose substituted (EC 2.4.1.52), encoded by SE2318 and SE2394 and SE2041 and SE2393 and SE0332.
- 24 UDP-N-acetylglucosamine + Isohexadecanoyllipoteichoic acid (n=24), linked, unsubstituted ⇌ 24 UDP + Isohexadecanoyllipoteichoic acid (n=24), linked, N-acetyl-D-glucosamine in the cytosol. isohexadecanoyl-lipoteichoic acid synthesis (n=24), linked, N-acetylglucosamine substituted (EC 2.7.8.-), encoded by SE0529.
- UDP-glucose + 1,2-Diacyl-sn-glycerol dihexadecanoyl ⇌ UDP + Monoglucosyl-1,2 dipalmitoylglycerol in the cytosol. palmitoyl-UDP-glucosyltransferase (monoglucosyl), encoded by SE0717.
- UDP-glucose + Monoglucosyl-1,2 dipalmitoylglycerol ⇌ UDP + Diglucosyl-1,2 dipalmitoylglycerol in the cytosol. palmitoyl-UDP-glucosyltransferase (diglucosyl), encoded by SE0717.
- 24 CDPglycerol + Diglucosyl-1,2 dipalmitoylglycerol ⇌ 24 CMP + 24 H+ + Palmitoyllipoteichoic acid (n=24), linked, unsubstituted in the cytosol. palmitoyl-lipoteichoic acid synthesis (n=24), linked, unsubstituted (EC 2.7.8.12), encoded by SE2199 and SE0025.
- 24 UDP-glucose + Palmitoyllipoteichoic acid (n=24), linked, unsubstituted ⇌ 24 UDP + Palmitoyllipoteichoic acid (n=24), linked, glucose substituted in the cytosol. palmitoyl-lipoteichoic acid synthesis (n=24), linked, glucose substituted (EC 2.4.1.52), encoded by SE2318 and SE2394 and SE2041 and SE2393 and SE0332.
- 24 UDP-N-acetylglucosamine + Palmitoyllipoteichoic acid (n=24), linked, unsubstituted ⇌ 24 UDP + Palmitoyllipoteichoic acid (n=24), linked, N-acetyl-D-glucosamine in the cytosol. palmitoyl-lipoteichoic acid synthesis (n=24), linked, N-acetylglucosamine substituted (EC 2.7.8.-), encoded by SE0529.
- 24 ATP + 24 D-Alanine + Palmitoyllipoteichoic acid (n=24), linked, unsubstituted → 24 PPi + 24 AMP + 48 H+ + Palmitoyllipoteichoic acid (n=24), linked, D-alanine substituted in the cytosol. palmitoyl-lipoteichoic acid synthesis (n=24), unlinked, D-alanine substituted, encoded by SE0627.
- ATP + CoA + fa3 → PPi + AMP + fa3coa in the cytosol. FACOAL150(ISO) (EC 6.2.1.3), encoded by SE0243 and SE0344 and SE0345.
- NAD + Dihydrolipoamide ⇌ NADH + H+ + Lipoamide in the cytosol. Dihydrolipoamide:NAD+ oxidoreductase (EC 1.8.1.4), encoded by SE1199 or SE0077 or SE0794 or SE0253 or SE0365. KEGG R01698.
- NADH + H+ + 8-methyl-trans-non-2-enoyl-ACP → NAD + 8-methyl-nonanoyl-ACP in the cytosol. 8-methyl-trans-non-2-enoyl-ACP:NAD+ oxidoreductase (A-specific) (EC 1.3.1.0), encoded by SE0712.
- Malonyl-acyl-carrierprotein- + 8-methyl-nonanoyl-ACP → CO2 + ACP + 10-methyl-3-oxo-undecanoyl-ACP in the cytosol. 8-methyl-nonanoyl-ACP:malonyl-[acyl-carrier-protein] C-acyltransferase (decarboxylating) (EC 2.3.1.0), encoded by SE0677 and SE0678 and SE_p512.
- NADPH + H+ + 10-methyl-3-oxo-undecanoyl-ACP ⇌ NADP + 10-methyl-3-hydroxy-undecanoyl-ACP in the cytosol. 10-methyl-3-oxo-undecanoyl-ACP:NADP+ oxidoreductase (EC 1.1.1.0), encoded by SE0324 and SE0906.
- 45 CDPglycerol + N-Acetyl-beta-D-mannosaminyl-1,4-N-acetyl-D- glucosaminyldiphosphoundecaprenol ⇌ 45 CMP + 45 H+ + Prenol-45n teichoic acid in the cytosol. CDP-glycerol:poly(glycerophosphate) glycerophosphotransferase (EC 2.7.8.12), encoded by SE2199 and SE0413 and SE0025.
- 45 UDP-glucose + Prenol-45n teichoic acid ⇌ 45 UDP + Prenol-45n teichoic acid-glucose substituted in the cytosol. Poly(glycerol-phosphate) alpha-glucosyltransferase (EC 2.4.1.52), encoded by SE2318 and SE2394 and SE2041 and SE2393 and SE0332.
- 45 ATP + 45 D-Alanine + Prenol-45n teichoic acid → 45 PPi + 45 AMP + 90 H+ + Prenol-45n teichoic acid-alanine substituted in the cytosol. D-alanine-poly(phosphoribitol) ligase (EC 6.1.1.13), encoded by SE0626 and SE0624 and SE0627 and SE0625.
- H2O + 5-Hydroxyisourate → CO2 + H+ + Allantoin in the cytosol. rxn04133, no gene assigned. KEGG R06064.
- UDP-glucose + 1,2-Diisopentadecanoyl-sn-glycerol ⇌ UDP + Monoglucosyl-1,2 diisopentadecanoylglycerol in the cytosol. isopentadecanoyl-UDP-glucosyltransferase (monoglucosyl), encoded by SE0717.
- UDP-glucose + Monoglucosyl-1,2 diisopentadecanoylglycerol ⇌ UDP + Diglucosyl-1,2 diisopentadecanoylglycerol in the cytosol. isopentadecanoyl-UDP-glucosyltransferase (diglucosyl), encoded by SE0717.
- 24 CDPglycerol + Diglucosyl-1,2 diisopentadecanoylglycerol ⇌ 24 CMP + 24 H+ + Isopentadecanoyllipoteichoic acid (n=24), linked, unsubstituted in the cytosol. isopentadecanoyl-lipoteichoic acid synthesis (n=24), linked, unsubstituted (EC 2.7.8.12), encoded by SE2199 and SE0025.
- 24 UDP-glucose + Isopentadecanoyllipoteichoic acid (n=24), linked, unsubstituted ⇌ 24 UDP + Isopentadecanoyllipoteichoic acid (n=24), linked, glucose substituted in the cytosol. isopentadecanoyl-lipoteichoic acid synthesis (n=24), linked, glucose substituted (EC 2.4.1.52), encoded by SE2318 and SE2394 and SE2041 and SE2393 and SE0332.
- 24 ATP + 24 D-Alanine + Isopentadecanoyllipoteichoic acid (n=24), linked, unsubstituted → 24 PPi + 24 AMP + 48 H+ + Isopentadecanoyllipoteichoic acid (n=24), linked, D-alanine substituted in the cytosol. isopentadecanoyl-lipoteichoic acid synthesis (n=24), unlinked, D-alanine substituted, encoded by SE0627.
- 24 UDP-N-acetylglucosamine + Isopentadecanoyllipoteichoic acid (n=24), linked, unsubstituted ⇌ 24 UDP + Isopentadecanoyllipoteichoic acid (n=24), linked, N-acetyl-D-glucosamine in the cytosol. isopentadecanoyl-lipoteichoic acid synthesis (n=24), linked, N-acetylglucosamine substituted (EC 2.7.8.-), encoded by SE0529.
- H2O + Acetamide → NH3 + Acetate in the cytosol. Acetamide amidohydrolase (EC 3.5.1.4), encoded by SE1633. KEGG R00321.
- UDP-glucose + 1,2-Diacyl-sn-glycerol ditetradecanoyl ⇌ UDP + Monoglucosyl-1,2 dimyristoylglycerol in the cytosol. myristoyl-UDP-glucosyltransferase (monoglucosyl), encoded by SE0717.
- UDP-glucose + Monoglucosyl-1,2 dimyristoylglycerol ⇌ UDP + Diglucosyl-1,2 dimyristoylglycerol in the cytosol. myristoyl-UDP-glucosyltransferase (diglucosyl), encoded by SE0717.
- 24 CDPglycerol + Diglucosyl-1,2 dimyristoylglycerol ⇌ 24 CMP + 24 H+ + Myristoyllipoteichoic acid (n=24), linked, unsubstituted in the cytosol. myristoyl-lipoteichoic acid synthesis (n=24), linked, unsubstituted (EC 2.7.8.12), encoded by SE2199 and SE0025.
- 24 ATP + 24 D-Alanine + Myristoyllipoteichoic acid (n=24), linked, unsubstituted → 24 PPi + 24 AMP + 50 H+ + Myristoyllipoteichoic acid (n=24), linked, D-alanine substituted in the cytosol. myristoyl-lipoteichoic acid synthesis (n=24), unlinked, D-alanine substituted, encoded by SE0627.
- 24 UDP-glucose + Myristoyllipoteichoic acid (n=24), linked, unsubstituted ⇌ 24 UDP + Myristoyllipoteichoic acid (n=24), linked, glucose substituted in the cytosol. myristoyl-lipoteichoic acid synthesis (n=24), linked, glucose substituted (EC 2.4.1.52), encoded by SE2318 and SE2394 and SE2041 and SE2393 and SE0332.
- 24 UDP-N-acetylglucosamine + Myristoyllipoteichoic acid (n=24), linked, unsubstituted ⇌ 24 UDP + Myristoyllipoteichoic acid (n=24), linked, N-acetyl-D-glucosamine in the cytosol. myristoyl-lipoteichoic acid synthesis (n=24), linked, N-acetylglucosamine substituted (EC 2.7.8.-), encoded by SE0529.
- H2O + Cystathionine → NH3 + Pyruvate + Homocysteine in the cytosol. Cystathionine L-homocysteine-lyase (deaminating) (EC 4.4.1.8), encoded by SE2380. KEGG R01285.
- TPP + ALCTT ⇌ Pyruvate + 2-Hydroxyethyl-ThPP in the cytosol. 2-Acetolactate pyruvate-lyase (carboxylating) (EC 2.2.1.6), encoded by (SE1655 and SE1656) or SE2144. KEGG R03050.
- 2-Oxobutyrate + 2-Hydroxyethyl-ThPP ⇌ TPP + 2-Aceto-2-hydroxybutanoate in the cytosol. (S)-2-Aceto-2-hydroxybutanoate pyruvate-lyase (carboxylating) (EC 2.2.1.6), encoded by SE1655 and SE1656. KEGG R04673.
- NADH + H+ + trans-Octodec-2-enoyl-ACP → NAD + Octodecanoyl-ACP in the cytosol. trans-Octodec-2-enoyl-ACP:NAD+ oxidoreductase (A-specific) (EC 1.3.1.0), encoded by SE0712.
- O2 + 2 Isobutyryl-CoA → 2 H2O + 2 Methacrylyl-CoA in the cytosol. 2-Methylpropanoyl-CoA:oxygen 2,3-oxidoreductase (EC 1.3.99.2), encoded by SE1858.
- Isopentenyldiphosphate + all-trans-Heptaprenyl diphosphate → PPi + H+ + Farnesylfarnesylgeraniol in the cytosol. rxn12008 (EC 2.5.1.-), no gene assigned. KEGG R05611.
- O2 + 2-Octaprenyl-6-methoxyphenol → H2O + 2-Octaprenyl-6-methoxy-1,4-benzoquinone in the cytosol. 2-octaprenyl-6-methoxyphenol hydroxylase, no gene assigned.
- H2O + Adenosine 3-5-bisphosphate → Phosphate + AMP in the cytosol. Adenosine 3',5'-bisphosphate 3'-phosphohydrolase (EC 3.1.3.7), no gene assigned. KEGG R00188.
- O2 + 2 2-Octaprenylphenol → 2 2-Octaprenyl-6-hydroxyphenol in the cytosol. 2-octaprenylphenol hydroxylase, no gene assigned.
- H2O + trdox + Peptide-L-methionine ⇌ trdrd + Peptide-L-methionine (R)-S-oxide in the cytosol. peptide-methionine:thioredoxin-disulfide S-oxidoreductase (EC 1.8.4.12), encoded by SE1116. KEGG R07607.
- H2O2 + trdrd → 2 H2O + trdox in the cytosol. hydrogen peroxide reductase (thioredoxin) (EC 1.11.1.-), encoded by SE0599 and SE2097 and SE0838 and SE1620 and SE0594.